One subsystem of filtered-Reactions.tbl (DriesClose/Validation-PaRMMoSaHN), a genome-scale metabolic model of an organism or community that the file does not name: 6 reactions and 4 genes.

1. L-arogenate hydro-lyase (decarboxylating; L-phenylalanine-forming), EC 4.2.1.51
   H+ + Pretyrosine → H2O + CO2 + L-Phenylalanine  (cytosol)
   Genes: KDHFCO_09950

2. L-Phenylalanine:2-oxoglutarate aminotransferase, EC 2.6.1.1, 2.6.1.57, 2.6.1.27
   2-Oxoglutarate + L-Phenylalanine ⇌ L-Glutamate + Phenylpyruvate  (cytosol)
   Genes: KDHFCO_00365 or KDHFCO_00920 or KDHFCO_10455

3. L-Tyrosine:2-oxoglutarate aminotransferase, EC 2.6.1.1
   2-Oxoglutarate + L-Tyrosine ⇌ L-Glutamate + p-hydroxyphenylpyruvate  (cytosol)
   Genes: KDHFCO_00365 or KDHFCO_00920 or KDHFCO_10455

4. 2-keto-4-methylthiobutyrate transamination, EC 2.6.1.57
   L-Glutamate + 4-methylthio 2-oxobutyrate ⇌ 2-Oxoglutarate + L-Methionine  (cytosol)
   Genes: KDHFCO_10455

5. L-arogenate:2-oxoglutarate aminotransferase, EC 2.6.1.78
   Oxaloacetate + Pretyrosine ⇌ L-Aspartate + Prephenate  (cytosol)
   Genes: KDHFCO_00365 or KDHFCO_10455

6. prephenate hydro-lyase (decarboxylating; phenylpyruvate-forming), EC 4.2.1.51
   H+ + Prephenate → H2O + CO2 + Phenylpyruvate  (cytosol)
   Genes: KDHFCO_09950

Genes: KDHFCO_09950, KDHFCO_00365, KDHFCO_00920, KDHFCO_10455

Subsystem: L-phenylalanine biosynthesis III (cytosolic, plants)